Pentose phosphate pathway in an organism or community that the file does not name
Subsystem of SRR22360832_bin.9 (ParkinsonLab/Chicken_microbiome), a genome-scale metabolic model of an organism or community that the file does not name. It holds 3 reactions.
The model file names no subsystems; reactions are grouped by the subsystem or pathway that their identifiers have in BiGG, VMH, KEGG or MetaCyc, so a group may be only a fragment of its pathway.

1. D-ribose-5-phosphate aldose-ketose-isomerase, EC 5.3.1.6
   ribose-5-phosphate ⇌ D-Ribulose5-phosphate  (cytosol)

2. D-Ribulose-5-phosphate 3-epimerase, EC 5.1.3.1
   D-Ribulose5-phosphate ⇌ D-Xylulose5-phosphate  (cytosol)

3. sedoheptulose-7-phosphate:D-glyceraldehyde-3-phosphate glyceronetransferase, EC 2.2.1.2
   Glyceraldehyde3-phosphate + Sedoheptulose7-phosphate ⇌ D-fructose-6-phosphate + D-Erythrose4-phosphate  (cytosol)